Pathway: beta-Lactam resistance - Lysinibacillus sp. PLM2
KEGG pathway lyp01501
Organism: Lysinibacillus sp. PLM2 (Prokaryotes > Bacteria > Bacilli > Lysinibacillus)
The steps and any description are KEGG's general ones. This genome's genes are matched to them by orthology.
Class: Human Diseases > Drug resistance: antimicrobial

The beta-lactam antibiotics are the most widely used group of antibiotics, which exert their effect by interfering with the structural crosslinking of peptidoglycans in bacterial cell walls. Over the past decades, a rapid increase in the number of beta-lactam-resistant clinical isolates is observed. Bacterial resistance to beta-lactam antibiotics can be achieved by any of the following strategies: producing inactivating enzymes called beta-lactamases, altering the beta-lactam targets of penicillin-binding proteins (PBPs), reducing transport of beta-lactams into the periplasmic space via changes in porins, and using the mechanisms for exclusion of beta-lactams by way of efflux pumps. Resistance may result from intrinsic properties of organisms, through gene mutations, and through plasmid- and transposon-specified genes.

[Interactions and regulation (reference wiring, genes placed by orthology)]
- MTP04_25960 [penP] inhibits beta-Lactam antibiotics.
- beta-Lactam antibiotics inhibits ponA and MTP04_27460 [pbp1b].
- beta-Lactam antibiotics indirectly activates aliA group (aliA, oppC_2, amiE, amiF, MTP04_26010 [oppB], MTP04_31580 [oppD], MTP04_34640 [oppF]).
- aliA group indirectly activates MTP04_38460 [nagZ].

[Genes]
- MTP04_38460: hypothetical protein [K01207; EC 3.2.1.52]
- aliA (MTP04_26020): peptide ABC transporter substrate-binding protein [K15580]
- MTP04_26010: ABC transporter permease [K15581]
- oppC_2 (MTP04_26000): oligopeptide permease [K15582]
- amiE (MTP04_25990): oligopeptide transport ATP-binding protein AmiE [K15583]
- MTP04_31580: ABC transporter ATP-binding protein [K15583]
- amiF (MTP04_25980): ABC transporter ATP-binding protein [K10823]
- MTP04_34640: ABC transporter ATP-binding protein [K10823]
- MTP04_25960: serine hydrolase [K17836; EC 3.5.2.6]
- ponA (MTP04_15540): penicillin-binding protein 1A/1B [K05366; EC 2.4.99.28, 3.4.16.4]
- MTP04_27460: hypothetical protein [K03693]
